Cardiolipin Biosynthesis CL(8:0/14:0/17:0/i-24:0) (SMP0674285)

Organism: Rattus norvegicus
Category: Metabolite Pathway / Metabolic
Propagated by homology from SMP0230226

Summary
Cardiolipin (CL) is an important component of the inner mitochondrial membrane where it constitutes about 20% of the total lipid composition. It is essential for the optimal function of numerous enzymes that are involved in mitochondrial energy metabolism (Wikipedia). Cardiolipin biosynthesis occurs mainly in the mitochondria, but there also exists an alternative synthesis route for CDP-diacylglycerol that takes place in the endoplasmic reticulum. This second route may supplement this pathway. All membrane-localized enzymes are coloured dark green in the image. First, dihydroxyacetone phosphate (or glycerone phosphate) from glycolysis is used by the cytosolic enzyme glycerol-3-phosphate dehydrogenase [NAD(+)] to synthesize sn-glycerol 3-phosphate. Second, the mitochondrial outer membrane enzyme glycerol-3-phosphate acyltransferase esterifies an acyl-group to the sn-1 position of sn-glycerol 3-phosphate to form 1-acyl-sn-glycerol 3-phosphate (lysophosphatidic acid or LPA). Third, the enzyme 1-acyl-sn-glycerol-3-phosphate acyltransferase converts LPA into phosphatidic acid (PA or 1,2-diacyl-sn-glycerol 3-phosphate) by esterifying an acyl-group to the sn-2 position of the glycerol backbone. PA is then transferred to the inner mitochondrial membrane to continue cardiolipin synthesis. Fourth, magnesium-dependent phosphatidate cytidylyltransferase catalyzes the conversion of PA into CDP-diacylglycerol. Fifth, CDP-diacylglycerol--glycerol-3-phosphate 3-phosphatidyltransferase synthesizes phosphatidylglycerophosphate (PGP). Sixth, phosphatidylglycerophosphatase and protein-tyrosine phosphatase dephosphorylates PGP to form phosphatidylglycerol (PG). Last, cardiolipin synthase catalyzes the synthesis of cardiolipin by transferring a phosphatidyl group from a second CDP-diacylglycerol to PG. It requires a divalent metal cation cofactor.

References
PMID 15057822, PMID 22673903, PMID 15489334, PMID 15632090